Cardiolipin Biosynthesis CL(22:5(4Z,7Z,10Z,13Z,16Z)/18:1(11Z)/22:5(7Z,10Z,13Z,16Z,19Z)/22:6(4Z,7Z,10Z,13Z,16Z,19Z)) (SMP0080104, PW081120)

Organism: Bos taurus
Category: Metabolic

Description
Cardiolipin (CL) is an important component of the inner mitochondrial membrane where it constitutes about 20% of the total lipid composition. It is essential for the optimal function of numerous enzymes that are involved in mitochondrial energy metabolism. (Wikipedia) Cardiolipin biosynthesis occurs mainly in the mitochondria, but there also exists an alternative synthesis route for CDP-diacylglycerol that takes place in the endoplasmic reticulum. This second route may supplement this pathway. All membrane-localized enzymes are coloured dark green in the image. First, dihydroxyacetone phosphate (or glycerone phosphate) from glycolysis is used by the cytosolic enzyme glycerol-3-phosphate dehydrogenase [NAD(+)] to synthesize sn-glycerol 3-phosphate. Second, the mitochondrial outer membrane enzyme glycerol-3-phosphate acyltransferase esterifies an acyl-group to the sn-1 position of sn-glycerol 3-phosphate to form 1-acyl-sn-glycerol 3-phosphate (lysophosphatidic acid or LPA). Third, the enzyme 1-acyl-sn-glycerol-3-phosphate acyltransferase converts LPA into phosphatidic acid (PA or 1,2-diacyl-sn-glycerol 3-phosphate) by esterifying an acyl-group to the sn-2 position of the glycerol backbone. PA is then transferred to the inner mitochondrial membrane to continue cardiolipin synthesis. Fourth, magnesium-dependent phosphatidate cytidylyltransferase catalyzes the conversion of PA into CDP-diacylglycerol. Fifth, CDP-diacylglycerol--glycerol-3-phosphate 3-phosphatidyltransferase synthesizes phosphatidylglycerophosphate (PGP). Sixth, phosphatidylglycerophosphatase and protein-tyrosine phosphatase dephosphorylates PGP to form phosphatidylglycerol (PG). Last, cardiolipin synthase catalyzes the synthesis of cardiolipin by transferring a phosphatidyl group from a second CDP-diacylglycerol to PG. It requires a divalent metal cation cofactor.

Reactions and transport
1. NADH + Dihydroxyacetone phosphate + Hydrogen Ion => NAD + Glycerol 3-phosphate; enzyme: Glycerol-3-phosphate dehydrogenase [NAD(+)], cytoplasmic (GPD1)
2. Osbondoyl-CoA + Glycerol 3-phosphate => Coenzyme A + LPA(22:5(4Z,7Z,10Z,13Z,16Z)/0:0); enzyme: Dihydroxyacetone phosphate acyltransferase (GNPAT)
3. LPA(22:5(4Z,7Z,10Z,13Z,16Z)/0:0) + cis-Vaccenoyl-CoA => Coenzyme A + PA(22:5(4Z,7Z,10Z,13Z,16Z)/18:1(11Z)); enzyme: 1-acyl-sn-glycerol-3-phosphate acyltransferase delta (AGPAT4)
4. Transport: PA(22:5(4Z,7Z,10Z,13Z,16Z)/18:1(11Z)) [Mitochondrial Outer Membrane] => PA(22:5(4Z,7Z,10Z,13Z,16Z)/18:1(11Z)) [Mitochondrial Inner Membrane]
5. Cytidine triphosphate + PA(22:5(4Z,7Z,10Z,13Z,16Z)/18:1(11Z)) => CDP-DG(22:5(4Z,7Z,10Z,13Z,16Z)/18:1(11Z)) + Pyrophosphate; enzyme: Phosphatidate cytidylyltransferase 2 (CDS2); EC 2.7.7.41
6. CDP-DG(22:5(4Z,7Z,10Z,13Z,16Z)/18:1(11Z)) + Glycerol 3-phosphate => Cytidine monophosphate + PGP(22:5(4Z,7Z,10Z,13Z,16Z)/18:1(11Z)); enzyme: CDP-diacylglycerol--glycerol-3-phosphate 3-phosphatidyltransferase, mitochondrial (PGS1); EC 2.7.8.5
7. Water + PGP(22:5(4Z,7Z,10Z,13Z,16Z)/18:1(11Z)) => PG(22:5(4Z,7Z,10Z,13Z,16Z)/18:1(11Z)) + Phosphate; enzyme: Protein tyrosine phosphatase, mitochondrial 1 (PTPMT1)
8. PG(22:5(4Z,7Z,10Z,13Z,16Z)/18:1(11Z)) + CDP-DG(22:5(7Z,10Z,13Z,16Z,19Z)/22:6(4Z,7Z,10Z,13Z,16Z,19Z)) => Cytidine monophosphate + CL(22:5(4Z,7Z,10Z,13Z,16Z)/18:1(11Z)/22:5(7Z,10Z,13Z,16Z,19Z)/22:6(4Z,7Z,10Z,13Z,16Z,19Z)); enzyme: CRLS1 protein (CRLS1)

Linked pathways
Glycolysis via Dihydroxyacetone phosphate

Proteins
Glycerol-3-phosphate dehydrogenase [NAD(+)], cytoplasmic (GPD1, Q5EA88); Phosphatidate cytidylyltransferase 2 (CDS2, A0JNC1); Dihydroxyacetone phosphate acyltransferase (GNPAT, A4IF87); CDP-diacylglycerol--glycerol-3-phosphate 3-phosphatidyltransferase, mitochondrial (PGS1, Q2KJ28); CRLS1 protein (CRLS1, A5PJS7); Protein tyrosine phosphatase, mitochondrial 1 (PTPMT1, Q2NKZ7); 1-acyl-sn-glycerol-3-phosphate acyltransferase delta (AGPAT4, Q5E9R2)

Metabolites
CDP-DG(22:5(4Z,7Z,10Z,13Z,16Z)/18:1(11Z)); CDP-DG(22:5(7Z,10Z,13Z,16Z,19Z)/22:6(4Z,7Z,10Z,13Z,16Z,19Z)); CL(22:5(4Z,7Z,10Z,13Z,16Z)/18:1(11Z)/22:5(7Z,10Z,13Z,16Z,19Z)/22:6(4Z,7Z,10Z,13Z,16Z,19Z)); Coenzyme A; Cytidine monophosphate; Cytidine triphosphate; Dihydroxyacetone phosphate; Glycerol 3-phosphate; Hydrogen Ion; LPA(22:5(4Z,7Z,10Z,13Z,16Z)/0:0); NAD; NADH; Osbondoyl-CoA; PA(22:5(4Z,7Z,10Z,13Z,16Z)/18:1(11Z)); PG(22:5(4Z,7Z,10Z,13Z,16Z)/18:1(11Z)); PGP(22:5(4Z,7Z,10Z,13Z,16Z)/18:1(11Z)); Phosphate; Pyrophosphate; Water; cis-Vaccenoyl-CoA